Naphthalene degradation in Citrobacter rodentium (strain ICC168)
Subsystem of Path2Models BMID000000140746, a genome-scale metabolic model of Citrobacter rodentium (strain ICC168). It holds 6 reactions and 5 genes.
The model assigns no subsystems; reactions are grouped by the KEGG pathway of their KEGG reaction, so a group may be only a fragment of its pathway. Arrows are two-way because the pipeline did not curate directions.

1. salicylate,NADH:oxygen oxidoreductase (1-hydroxylating, decarboxylating), EC 1.14.13.1
   2 H(+) + NADH(2-) + salicylate + dioxygen <=> CO(2) + catechol + H2O + NAD(+)  (intracellular)
   Genes: ROD_22631
   KEGG R00818

2. salicylate,NADH:oxygen oxidoreductase (1-hydroxylating,decarboxylating), EC 1.14.13.1
   H(+) + H(+) + NADH(2-) + dioxygen + 3-methylsalicylate <=> 3-methylcatechol + CO(2) + H2O + NAD(+)  (intracellular)
   Genes: ROD_22631
   KEGG R06915

3. salicylate,NADH:oxygen oxidoreductase (1-hydroxylating,decarboxylating), EC 1.14.13.1
   H(+) + H(+) + NADH(2-) + dioxygen + 4-Hydroxymethylsalicylate <=> 4-Hydroxymethylcatechol + CO(2) + H2O + NAD(+)  (intracellular)
   Genes: ROD_22631
   KEGG R06936

4. salicylate,NADH:oxygen oxidoreductase (1-hydroxylating,decarboxylating), EC 1.14.13.1
   2 H(+) + NADH(2-) + dioxygen + 4-methylsalicylate <=> CO(2) + H2O + NAD(+) + 4-methylcatechol  (intracellular)
   Genes: ROD_22631
   KEGG R06939

5. 1-hydroxymethylnaphthalene:NAD+ oxidoreductase, EC 1.1.1.1
   H(+) + NADH(2-) + 1-naphthaldehyde <=> (1-naphthyl)methanol + NAD(+)  (intracellular)
   Genes: ROD_08021 or ROD_16171 or ROD_17681 or ROD_42281
   KEGG R06917

6. (2-naphthyl)methanol:NAD+ oxidoreductase, EC 1.1.1.1, 1.1.1.90
   H(+) + NADH(2-) + 2-naphthaldehyde <=> (2-naphthyl)methanol + NAD(+)  (intracellular)
   Genes: ROD_08021 or ROD_16171 or ROD_17681 or ROD_42281
   KEGG R06927

Genes: ROD_22631, ROD_08021, ROD_16171, ROD_17681, ROD_42281